One subsystem of ELEG2014-04.16 (LewisLabUCSD/celegans_reconciliation), a genome-scale metabolic model of an organism or community that the file does not name: 3 reactions and 2 genes.

1. malonyl-CoA decarboxylase, EC 4.1.1.9
   proton + malonyl-CoA -> CO2 + acetyl-CoA  (mitochondrion)
   Genes: mlcd-1

2. Malonate-semialdehyde dehydrogenase (acetylating), EC 1.2.1.18
   malonate semialdehyde + coenzyme A + NADP+ -> acetyl-CoA + CO2 + NADPH  (mitochondrion)
   Genes: alh-8

3. Methylmalonate-semialdehyde dehydrogenase (malonic semialdehyde), EC 1.2.1.18
   malonate semialdehyde + coenzyme A + NAD+ -> acetyl-CoA + CO2 + NADH  (mitochondrion)
   Genes: alh-8

Subsystem: acetyl-CoA conversions